Generated by homology with MetaCyc database (JunGeng/Microbiota-D3): pyruvate fermentation to isobutanol (engineered)
Organism: Bifidobacterium adolescentis ATCC 15703
3 reactions and 4 genes.

- H+ + 2 pyruvate => (S)-2-acetolactate + CO2 in the system. pyruvate:pyruvate acetaldehydetransferase (decarboxylating);alpha-acetolactate synthase;(S)-2-acetolactate synthase (EC 2.2.1.6), encoded by ilvN [WP_003807691.1] or BAD_RS01165 [WP_011742746.1]. Rhea 20504, 25249; KEGG R00226.
- (S)-2-acetolactate + NADPH + H+ => (2R)-2,3-dihydroxy-3-methylbutanoate + NADP+ in the system. (R)-2,3-dihydroxy-3-methylbutanoate isomeroreductase;(2R)-2,3-dihydroxy-3-methylbutanoate:NADP+ oxidoreductase (isomerizing) (EC 1.1.1.86), encoded by ilvC [WP_003807354.1] or ilvC [WP_011742629.1]. Rhea 22071; KEGG R04439.
- (2R)-2,3-dihydroxy-3-methylbutanoate => 3-methyl-2-oxobutanoate + H2O in the system. 2,3-dihydroxy-isovalerate dehydratase;(R)-2,3-dihydroxy-3-methylbutanoate dehydratase (EC 4.2.1.9), encoded by ilvD [WP_003808620.1]. Rhea 24810; KEGG R04441.

Genes: ilvD, ilvN, BAD_RS01165, ilvC